starch biosynthesis in Pseudomonas mandelii
Subsystem of Pseudomonas_mandelii (AuReMe/HoloInteract), a genome-scale metabolic model of Pseudomonas mandelii. It holds 5 reactions and 4 genes.

- α-D-glucose 6-phosphate <-> β-D-fructofuranose 6-phosphate in the cytosol. glucose-6-phosphate isomerase, encoded by K3369_RS26845.
- α-D-glucopyranose 1-phosphate <-> D-glucopyranose 6-phosphate in the cytosol. phosphoglucomutase (alpha-D-glucose-1,6-bisphosphate-dependent), encoded by K3369_RS15795.
- α-amylose -> amylopectin in the cytosol. 1,4-alpha-glucan branching protein GlgB, encoded by K3369_RS14445.
- ADP-α-D-glucose + a (1→4)-α-D-glucan <-> ADP + a (1→4)-α-D-glucan in the cytosol. glycogen synthase GlgA, encoded by K3369_RS14520.
- a (1→4)-α-D-glucan -> a (1,6)-α-D-glucosyl-(1,4)-α-glucan in the cytosol. 1,4-alpha-glucan branching protein GlgB, encoded by K3369_RS14445.